Cardiolipin Biosynthesis CL(14:1(9Z)/15:1(9Z)/15:1(11Z)/18:0) (PW010903)

Organism: Saccharomyces cerevisiae S288C
Source: YMDB

Reactions of these enzymes among the pathway's metabolites:
1. PA(14:1(9Z)/15:1(9Z)) + Hydrogen Ion + Cytidine triphosphate => Pyrophosphate + CDP-DG(14:1(9Z)/15:1(9Z)); enzyme: Phosphatidate cytidylyltransferase (CDS1), Phosphatidate cytidylyltransferase, mitochondrial (TAM41)
2. CDP-DG(14:1(9Z)/15:1(9Z)) + Glycerol 3-phosphate => PGP(16:0/16:0) + Hydrogen Ion + Cytidine monophosphate; enzyme: CDP-diacylglycerol--glycerol-3-phosphate 3-phosphatidyltransferase (PGS1)
3. PGP(16:0/16:0) + water => phosphate + PG(16:0/16:0); enzyme: Phosphatidylglycerophosphatase GEP4, mitochondrial (GEP4)
4. PG(16:0/16:0) + CDP-DG(15:1(11Z)/18:0) => Cytidine monophosphate + Hydrogen Ion + CL(14:1(9Z)/15:1(9Z)/15:1(11Z)/18:0); enzyme: Cardiolipin synthase (CRD1)
5. CL(14:1(9Z)/15:1(9Z)/15:1(11Z)/18:0) => 1-MLCL(0:0/16:0/16:0/16:0); enzyme: Cld1p (N1P9W4)
6. 2-MLCL(16:0/16:0/16:0/0:0) => CL(14:1(9Z)/15:1(9Z)/15:1(11Z)/18:0); enzyme: Taz1p (N1NWI7)

Proteins:
Probable 1-acyl-sn-glycerol-3-phosphate acyltransferase (SLC1, YDL052C, P33333); Glycerol-3-phosphate O-acyltransferase 1 (GPT1, YBL011W, P32784); Glycerol-3-phosphate O-acyltransferase 2 (GPT2, YKR067W, P36148); Lysophospholipid acyltransferase (ALE1, YOR175C, Q08548); CDP-diacylglycerol--glycerol-3-phosphate 3-phosphatidyltransferase (PGS1, YCL004W, P25578); Phosphatidate cytidylyltransferase (CDS1, YBR029C, P38221); Cardiolipin synthase (CRD1, YDL142C, Q07560); Lipase 5 (TGL5, YOR081C, Q12043); Lipase 4 (TGL4, YKR089C, P36165); Phosphatidylglycerophosphatase GEP4, mitochondrial (GEP4, YHR100C, P38812); Taz1p (N1NWI7); Cld1p (N1P9W4); Mitochondrial distribution and morphology protein 35 (MDM35, YKL053C-A, O60200); Mitochondrial distribution and morphology protein 10 (MDM10, YAL010C, P18409); Maintenance of mitochondrial morphology protein 1 (MMM1, YLL006W, P41800); Mitochondrial distribution and morphology protein 34 (MDM34, YGL219C, P53083); Phosphatidate cytidylyltransferase, mitochondrial (TAM41, YGR046W, P53230); Protein UPS1, mitochondrial (UPS1, YLR193C, Q05776); Lysophosphatidic acid:oleoyl-CoA acyltransferase 1 (LOA1, YPR139C, Q06508); Mitochondrial distribution and morphology protein 12 (MDM12, YOL009C, Q92328)

Metabolites:
Coenzyme A; Glycerol 3-phosphate; Pyrophosphate; LPA(16:0/0:0); Cytidine triphosphate; Palmityl-CoA; Dihydroxyacetone phosphate; Cytidine monophosphate; NADPH; NADP; hexadec-2-enoyl-CoA; palmitoyl-CoA; hydron; water; phosphate; PA(16:0/16:1(9Z)); CL(14:1(9Z)/15:1(9Z)/15:1(11Z)/18:0); 1-MLCL(0:0/16:0/16:0/16:0); 2-MLCL(16:0/16:0/16:0/0:0); CDP-DG(14:1(9Z)/15:1(9Z)); CDP-DG(15:1(11Z)/18:0); PA(14:1(9Z)/15:1(9Z)); PGP(16:0/16:0); PG(16:0/16:0); Glycerone phosphate